A KEGG organism pathway
Organism: Streptomyces lydicus 103 (Prokaryotes > Bacteria > Actinomycetota > Streptomyces)
Genes are placed on KEGG's reference pathway by orthology. The organism may not use every step.

Reaction sequence 1 (genes listed for only part of it):
1. Palmitoyl-CoA => trans-Hexadec-2-enoyl-CoA. Palmitoyl-CoA + FAD <=> trans-Hexadec-2-enoyl-CoA + FADH2 (R01279, EC 1.3.8.7, 1.3.8.8). Catalysed by acyl-CoA dehydrogenase: SL103_10950, SL103_16160, SL103_21820, SL103_26315; long-chain-acyl-CoA dehydrogenase: SL103_05415, SL103_23795.
2. trans-Hexadec-2-enoyl-CoA <=> (S)-3-Hydroxyhexadecanoyl-CoA. (S)-3-Hydroxyhexadecanoyl-CoA <=> trans-Hexadec-2-enoyl-CoA + H2O (R04738, EC 4.2.1.17). Catalysed by enoyl-CoA hydratase: SL103_28665; 3-hydroxyacyl-CoA dehydrogenase / enoyl-CoA hydratase / 3-hydroxybutyryl-CoA epimerase: SL103_23785.
3. (S)-3-Hydroxyhexadecanoyl-CoA <=> 3-Oxopalmitoyl-CoA. (S)-3-Hydroxyhexadecanoyl-CoA + NAD+ <=> 3-Oxopalmitoyl-CoA + NADH + H+ (R04737, EC 1.1.1.35). Catalysed by 3-hydroxyacyl-CoA dehydrogenase / enoyl-CoA hydratase / 3-hydroxybutyryl-CoA epimerase: SL103_23785.
4. 3-Oxopalmitoyl-CoA <=> Tetradecanoyl-CoA + Acetyl-CoA. Tetradecanoyl-CoA + Acetyl-CoA <=> CoA + 3-Oxopalmitoyl-CoA (R03991, EC 2.3.1.16). Catalysed by acetyl-CoA acyltransferase: SL103_07530, SL103_07640, SL103_15010, SL103_26170.
5. Tetradecanoyl-CoA => trans-Tetradec-2-enoyl-CoA. Tetradecanoyl-CoA + FAD <=> trans-Tetradec-2-enoyl-CoA + FADH2 (R03990, EC 1.3.8.7, 1.3.8.8). Catalysed by acyl-CoA dehydrogenase: SL103_10950, SL103_16160, SL103_21820, SL103_26315; long-chain-acyl-CoA dehydrogenase: SL103_05415, SL103_23795.
6. trans-Tetradec-2-enoyl-CoA <=> (S)-3-Hydroxytetradecanoyl-CoA. (S)-3-Hydroxytetradecanoyl-CoA <=> trans-Tetradec-2-enoyl-CoA + H2O (R04740, EC 4.2.1.17). Catalysed by enoyl-CoA hydratase: SL103_28665; 3-hydroxyacyl-CoA dehydrogenase / enoyl-CoA hydratase / 3-hydroxybutyryl-CoA epimerase: SL103_23785.
7. (S)-3-Hydroxytetradecanoyl-CoA <=> 3-Oxotetradecanoyl-CoA. (S)-3-Hydroxytetradecanoyl-CoA + NAD+ <=> 3-Oxotetradecanoyl-CoA + NADH (R04739, EC 1.1.1.35). Catalysed by 3-hydroxyacyl-CoA dehydrogenase / enoyl-CoA hydratase / 3-hydroxybutyryl-CoA epimerase: SL103_23785.
8. 3-Oxotetradecanoyl-CoA <=> Lauroyl-CoA + Acetyl-CoA. Lauroyl-CoA + Acetyl-CoA <=> CoA + 3-Oxotetradecanoyl-CoA (R03858, EC 2.3.1.16). Catalysed by acetyl-CoA acyltransferase: SL103_07530, SL103_07640, SL103_15010, SL103_26170.
9. Lauroyl-CoA => 2-trans-Dodecenoyl-CoA. Lauroyl-CoA + FAD <=> 2-trans-Dodecenoyl-CoA + FADH2 (R03857, EC 1.3.8.7, 1.3.8.8). Catalysed by acyl-CoA dehydrogenase: SL103_10950, SL103_16160, SL103_21820, SL103_26315; long-chain-acyl-CoA dehydrogenase: SL103_05415, SL103_23795.
10. 2-trans-Dodecenoyl-CoA <=> (S)-3-Hydroxydodecanoyl-CoA. (S)-3-Hydroxydodecanoyl-CoA <=> 2-trans-Dodecenoyl-CoA + H2O (R04170, EC 4.2.1.17). Catalysed by enoyl-CoA hydratase: SL103_28665; 3-hydroxyacyl-CoA dehydrogenase / enoyl-CoA hydratase / 3-hydroxybutyryl-CoA epimerase: SL103_23785.
11. (S)-3-Hydroxydodecanoyl-CoA <=> 3-Oxododecanoyl-CoA. (S)-3-Hydroxydodecanoyl-CoA + NAD+ <=> 3-Oxododecanoyl-CoA + NADH + H+ (R04741, EC 1.1.1.35). Catalysed by 3-hydroxyacyl-CoA dehydrogenase / enoyl-CoA hydratase / 3-hydroxybutyryl-CoA epimerase: SL103_23785.
12. 3-Oxododecanoyl-CoA <=> Decanoyl-CoA + Acetyl-CoA. Decanoyl-CoA + Acetyl-CoA <=> CoA + 3-Oxododecanoyl-CoA (R04742, EC 2.3.1.16). Catalysed by acetyl-CoA acyltransferase: SL103_07530, SL103_07640, SL103_15010, SL103_26170.
13. Decanoyl-CoA => trans-Dec-2-enoyl-CoA. Decanoyl-CoA + FAD <=> trans-Dec-2-enoyl-CoA + FADH2 (R04754, EC 1.3.8.7, 1.3.8.8). Catalysed by acyl-CoA dehydrogenase: SL103_10950, SL103_16160, SL103_21820, SL103_26315; long-chain-acyl-CoA dehydrogenase: SL103_05415, SL103_23795.
14. trans-Dec-2-enoyl-CoA <=> (S)-Hydroxydecanoyl-CoA. (S)-Hydroxydecanoyl-CoA <=> trans-Dec-2-enoyl-CoA + H2O (R04744, EC 4.2.1.17). Catalysed by enoyl-CoA hydratase: SL103_28665; 3-hydroxyacyl-CoA dehydrogenase / enoyl-CoA hydratase / 3-hydroxybutyryl-CoA epimerase: SL103_23785.
15. (S)-Hydroxydecanoyl-CoA <=> 3-Oxodecanoyl-CoA. Reaction R04743. No gene is listed for this step.
16. 3-Oxodecanoyl-CoA <=> Octanoyl-CoA + Acetyl-CoA. Octanoyl-CoA + Acetyl-CoA <=> CoA + 3-Oxodecanoyl-CoA (R03778, EC 2.3.1.16). Catalysed by acetyl-CoA acyltransferase: SL103_07530, SL103_07640, SL103_15010, SL103_26170.
17. Octanoyl-CoA => trans-Oct-2-enoyl-CoA. Octanoyl-CoA + FAD <=> trans-Oct-2-enoyl-CoA + FADH2 (R03777, EC 1.3.8.7, 1.3.8.8). Catalysed by acyl-CoA dehydrogenase: SL103_10950, SL103_16160, SL103_21820, SL103_26315; long-chain-acyl-CoA dehydrogenase: SL103_05415, SL103_23795.
18. trans-Oct-2-enoyl-CoA <=> (S)-3-Hydroxyoctanoyl-CoA. (S)-3-Hydroxyoctanoyl-CoA <=> trans-Oct-2-enoyl-CoA + H2O (R04746, EC 4.2.1.17). Catalysed by enoyl-CoA hydratase: SL103_28665; 3-hydroxyacyl-CoA dehydrogenase / enoyl-CoA hydratase / 3-hydroxybutyryl-CoA epimerase: SL103_23785.
19. (S)-3-Hydroxyoctanoyl-CoA <=> 3-Oxooctanoyl-CoA. (S)-3-Hydroxyoctanoyl-CoA + NAD+ <=> 3-Oxooctanoyl-CoA + NADH + H+ (R04745, EC 1.1.1.35). Catalysed by 3-hydroxyacyl-CoA dehydrogenase / enoyl-CoA hydratase / 3-hydroxybutyryl-CoA epimerase: SL103_23785.
20. 3-Oxooctanoyl-CoA <=> Hexanoyl-CoA + Acetyl-CoA. Hexanoyl-CoA + Acetyl-CoA <=> CoA + 3-Oxooctanoyl-CoA (R04747, EC 2.3.1.16). Catalysed by acetyl-CoA acyltransferase: SL103_07530, SL103_07640, SL103_15010, SL103_26170.
21. Hexanoyl-CoA => trans-Hex-2-enoyl-CoA. Hexanoyl-CoA + FAD <=> trans-Hex-2-enoyl-CoA + FADH2 (R04751, EC 1.3.8.7, 1.3.8.8). Catalysed by acyl-CoA dehydrogenase: SL103_10950, SL103_16160, SL103_21820, SL103_26315; long-chain-acyl-CoA dehydrogenase: SL103_05415, SL103_23795.
22. trans-Hex-2-enoyl-CoA <=> (S)-Hydroxyhexanoyl-CoA. (S)-Hydroxyhexanoyl-CoA <=> trans-Hex-2-enoyl-CoA + H2O (R04749, EC 4.2.1.17). Catalysed by enoyl-CoA hydratase: SL103_28665; 3-hydroxyacyl-CoA dehydrogenase / enoyl-CoA hydratase / 3-hydroxybutyryl-CoA epimerase: SL103_23785.
23. (S)-Hydroxyhexanoyl-CoA <=> 3-Oxohexanoyl-CoA. (S)-Hydroxyhexanoyl-CoA + NAD+ <=> 3-Oxohexanoyl-CoA + NADH + H+ (R04748, EC 1.1.1.35). Catalysed by 3-hydroxyacyl-CoA dehydrogenase / enoyl-CoA hydratase / 3-hydroxybutyryl-CoA epimerase: SL103_23785.
24. 3-Oxohexanoyl-CoA <=> Butanoyl-CoA + Acetyl-CoA. Acetyl-CoA + Butanoyl-CoA <=> CoA + 3-Oxohexanoyl-CoA (R01177, EC 2.3.1.16, 2.3.1.9). Catalysed by acetyl-CoA C-acetyltransferase: SL103_03885, SL103_07530, SL103_13425, SL103_15010, SL103_22275, SL103_23790, SL103_28945; acetyl-CoA acyltransferase: SL103_07530, SL103_07640, SL103_15010, SL103_26170.
25. Butanoyl-CoA => Crotonoyl-CoA. Butanoyl-CoA + FAD <=> FADH2 + Crotonoyl-CoA (R01175, EC 1.3.8.7). Catalysed by acyl-CoA dehydrogenase: SL103_10950, SL103_16160, SL103_21820, SL103_26315.
26. Crotonoyl-CoA <=> (S)-3-Hydroxybutanoyl-CoA. (S)-3-Hydroxybutanoyl-CoA <=> Crotonoyl-CoA + H2O (R03026, EC 4.2.1.17). Catalysed by enoyl-CoA hydratase: SL103_28665; 3-hydroxyacyl-CoA dehydrogenase / enoyl-CoA hydratase / 3-hydroxybutyryl-CoA epimerase: SL103_23785.
27. (S)-3-Hydroxybutanoyl-CoA <=> Acetoacetyl-CoA. (S)-3-Hydroxybutanoyl-CoA + NAD+ <=> Acetoacetyl-CoA + NADH + H+ (R01975, EC 1.1.1.35). Catalysed by 3-hydroxyacyl-CoA dehydrogenase / enoyl-CoA hydratase / 3-hydroxybutyryl-CoA epimerase: SL103_23785.
28. Acetoacetyl-CoA <=> Acetyl-CoA. 2 Acetyl-CoA <=> CoA + Acetoacetyl-CoA (R00238, EC 2.3.1.16, 2.3.1.9). Catalysed by acetyl-CoA C-acetyltransferase: SL103_03885, SL103_07530, SL103_13425, SL103_15010, SL103_22275, SL103_23790, SL103_28945; acetyl-CoA acyltransferase: SL103_07530, SL103_07640, SL103_15010, SL103_26170.

Further reactions:
- Hexadecanoic acid <=> Palmitoyl-CoA. ATP + Hexadecanoic acid + CoA <=> AMP + Palmitoyl-CoA + Diphosphate (R01280, EC 6.2.1.3). Catalysed by long-chain-fatty-acid---CoA ligase: SL103_01750, SL103_05070, SL103_06260, SL103_08610, SL103_10940, SL103_13375, SL103_23290, SL103_24075.
- (S)-3-Hydroxybutanoyl-CoA <=> (R)-3-Hydroxybutanoyl-CoA (R03276, EC 5.1.2.3). Catalysed by 3-hydroxyacyl-CoA dehydrogenase / enoyl-CoA hydratase / 3-hydroxybutyryl-CoA epimerase: SL103_23785.
- Glutaryl-CoA => Crotonoyl-CoA. Glutaryl-CoA + FAD <=> FADH2 + Crotonoyl-CoA + CO2 (R02487, EC 1.3.8.6). Catalysed by glutaryl-CoA dehydrogenase: SL103_10520.
- Primary alcohol <=> Aldehyde. Primary alcohol + NAD+ <=> Aldehyde + NADH + H+ (R00623, EC 1.1.1.1). Catalysed by S-(hydroxymethyl)glutathione dehydrogenase / alcohol dehydrogenase: SL103_07695, SL103_10825; alcohol dehydrogenase, propanol-preferring: SL103_15175.
- Aldehyde <=> Fatty acid. Aldehyde + NAD+ + H2O <=> Fatty acid + NADH + H+ (R00631, EC 1.2.1.3). Catalysed by aldehyde dehydrogenase (NAD+): SL103_07570, SL103_10820, SL103_31135, SL103_33470.
- Fatty acid => alpha-Hydroxy fatty acid. [Reduced NADPH---hemoprotein reductase] + Fatty acid + Oxygen <=> alpha-Hydroxy fatty acid + [Oxidized NADPH---hemoprotein reductase] + H2O (R04121, EC 1.14.14.1). Catalysed by cytochrome P450 / NADPH-cytochrome P450 reductase: SL103_23185, SL103_24935.
- Oxidized rubredoxin => Reduced rubredoxin. 2 Reduced rubredoxin + NAD+ + H+ <=> 2 Oxidized rubredoxin + NADH (R02000, EC 1.18.1.3). Catalysed by 3-phenylpropionate/trans-cinnamate dioxygenase ferredoxin reductase component: SL103_06765, SL103_08730.

Compounds on the reference map, across all species:
CoA; Acetyl-CoA; Aldehyde; Butanoyl-CoA; Palmitoyl-CoA; Fatty acid; Primary alcohol; Acyl-carrier protein; Hexadecanoic acid; Acetoacetyl-CoA; Reduced rubredoxin; Oxidized rubredoxin; Glutarate; Hexadecanal; Glutaryl-CoA; Long-chain fatty acid; 1-Hexadecanol; Crotonoyl-CoA; (S)-3-Hydroxybutanoyl-CoA; Alkane; Lauroyl-CoA; Octanoyl-CoA; Tetradecanoyl-CoA; L-Palmitoylcarnitine; 2-trans-Dodecenoyl-CoA; omega-Hydroxy fatty acid; (R)-3-Hydroxybutanoyl-CoA; alpha-Hydroxy fatty acid; (S)-3-Hydroxyhexadecanoyl-CoA; 3-Oxopalmitoyl-CoA; (S)-3-Hydroxytetradecanoyl-CoA; 3-Oxotetradecanoyl-CoA; (S)-3-Hydroxydodecanoyl-CoA; 3-Oxododecanoyl-CoA; (S)-Hydroxydecanoyl-CoA; 3-Oxodecanoyl-CoA; (S)-3-Hydroxyoctanoyl-CoA; 3-Oxooctanoyl-CoA; (S)-Hydroxyhexanoyl-CoA; 3-Oxohexanoyl-CoA; Hexanoyl-CoA; trans-Hex-2-enoyl-CoA; trans-Hexadec-2-enoyl-CoA; trans-Tetradec-2-enoyl-CoA; Decanoyl-CoA; trans-Dec-2-enoyl-CoA; trans-Oct-2-enoyl-CoA; trans,cis-Lauro-2,6-dienoyl-CoA; cis,cis-3,6-Dodecadienoyl-CoA; Long-chain acyl-[acyl-carrier protein]

The pathway described above: Fatty acid degradation - Streptomyces lydicus 103
KEGG pathway slc00071
Class: Metabolism > Lipid metabolism

Modules complete in this genome:
- beta-Oxidation, acyl-CoA synthesis (M00086)
- beta-Oxidation (M00087)

Related pathways:
- Citrate cycle (TCA cycle); Fatty acid biosynthesis; Glycerolipid metabolism; Glyoxylate and dicarboxylate metabolism; Butanoate metabolism
